De Novo Triacylglycerol Biosynthesis TG(i-20:0/10:0/i-21:0) (PW149177)

Organism: Mus musculus
Category: Metabolic
Propagated by homology from PW040767

Summary
A triglyceride (TG, triacylglycerol, TAG, or triacylglyceride) is an ester derived from glycerol and three fatty acids. Triglycerides are the main constituents of body fat in humans and other animals, as well as vegetable fat. They are also present in the blood to enable the bidirectional transference of adipose fat and blood glucose from the liver, and are a major component of human skin oils. (Wikipedia) De novo biosynthesis of triglycerides is also known as the phosphatidic acid pathway, and it is mainly associated with the liver and adipose tissue. All membrane-localized enzymes are coloured dark green in the image. First, dihydroxyacetone phosphate (or glycerone phosphate) from glycolysis is used by the cytosolic enzyme glycerol-3-phosphate dehydrogenase [NAD(+)] to synthesize sn-glycerol 3-phosphate. Second, the mitochondrial outer membrane enzyme glycerol-3-phosphate acyltransferase esterifies an acyl-group to the sn-1 position of sn-glycerol 3-phosphate to form 1-acyl-sn-glycerol 3-phosphate (lysophosphatidic acid or LPA). The next three steps are localized to the endoplasmic reticulum membrane. The enzyme 1-acyl-sn-glycerol-3-phosphate acyltransferase converts LPA into phosphatidic acid (1,2-diacyl-sn-glycerol 3-phosphate) by esterifying an acyl-group to the sn-2 position of the glycerol backbone. Next, magnesium-dependent phosphatidate phosphatase catalyzes the conversion of phosphatidic acid into diacylglycerol. Last, the enzyme diacylglycerol O-acyltransferase synthesizes triacylglycerol from diacylglycerol and a fatty acyl-CoA.

Proteins
Glycerol-3-phosphate dehydrogenase [NAD(+)], cytoplasmic (Gpd1, P13707)

Metabolites
Coenzyme A; Decanoyl-CoA; DG(i-20:0/10:0/0:0); Dihydroxyacetone phosphate; Glycerol 3-phosphate; Hydrogen Ion; Isoeicosanoyl-CoA; Isoheneicosanoyl-CoA; LysoPA(i-20:0/0:0); NAD; NADH; PA(i-20:0/10:0); Phosphate; TG(i-20:0/10:0/i-21:0); Water

Reactions among these elements
1. Dihydroxyacetone phosphate + NADH => Glycerol 3-phosphate + NAD; enzyme: Glycerol-3-phosphate dehydrogenase [NAD(+)], cytoplasmic (Gpd1)
2. Isoeicosanoyl-CoA + Glycerol 3-phosphate => Coenzyme A + LysoPA(i-20:0/0:0); enzyme: Glycerol-3-phosphate acyltransferase (Gpam)
3. LysoPA(i-20:0/0:0) + Decanoyl-CoA => Coenzyme A + PA(i-20:0/10:0); enzyme: 1-Acyl-sn-glycerol-3-phosphate acyltransferase
4. PA(i-20:0/10:0) + Water => DG(i-20:0/10:0/0:0) + Phosphate; enzyme: Phosphatidate phosphatase
5. DG(i-20:0/10:0/0:0) + Isoheneicosanoyl-CoA => TG(i-20:0/10:0/i-21:0) + Coenzyme A; enzyme: Diacylglycerol O-acyltransferase